Phosphatidylethanolamine Biosynthesis PE(14:1(9Z)/20:1(11Z)) (SMP0015098, PW015970)

Organism: Homo sapiens
Category: Metabolite Pathway / Metabolic

Summary:
Phosphatidylethanolamines (PE) are a class of phospholipids that incorporate a phosphoric acid headgroup into a diacylglycerol backbone. They are the second most abundant phospholipid in eukaryotic cell membranes, and contrary to phosphatidylcholine, it is concentrated with phosphatidylserine in the cell membrane's inner leaflet. In Homo sapiens, there exist two phosphatidylethanolamine biosynthesis pathways. In the visualization, all enzymes that are dark green in colour are membrane-localized. The first pathway synthesizes phosphatidylethanolamine from ethanolamine via the Kennedy pathway. First, the cytosol-localized enzyme choline/ethanolamine kinase catalyzes the conversion of choline into phosphocholine. Second, choline-phosphate cytidylyltransferase, localized to the endoplasmic reticulum membrane, catalyzes the conversion of phosphocholine to CDP-choline. Last, choline/ethanolaminephosphotransferase catalyzes phosphatidylcholine biosynthesis from CDP-choline. It requires either magnesium or manganese ions as cofactors. Phosphatidylethanolamine is also synthesized from phosphatidylserine at the mitochondrial inner membrane by phosphatidylserine decarboxylase. Phosphatidylserine, itself, is synthesized using a base-exchange reaction with phosphatidylcholine. This reaction is catalyzed by phosphatidylserine synthase which is located in the endoplasmic reticulum membrane.

Steps:
1. Ethanolamine + Adenosine triphosphate => Adenosine diphosphate + Hydrogen Ion + O-Phosphoethanolamine; catalyst: Choline kinase alpha (CHKA); EC 2.7.1.82
2. Cytidine triphosphate + O-Phosphoethanolamine => CDP-Ethanolamine + Pyrophosphate; catalyst: Ethanolamine-phosphate cytidylyltransferase (PCYT2); EC 2.7.7.14
3. DG(14:1(9Z)/20:1(11Z)/0:0) + CDP-Ethanolamine => Cytidine monophosphate + PE(14:1(9Z)/20:1(11Z)); catalyst: Choline/ethanolaminephosphotransferase 1 (CEPT1)
4. PC(14:1(9Z)/20:1(11Z)) + L-Serine => PS(14:1(9Z)/20:1(11Z)) + Choline; catalyst: Phosphatidylserine synthase 1 (PTDSS1); EC 2.7.8.-
5. PS(14:1(9Z)/20:1(11Z)) => Carbon dioxide + PE(14:1(9Z)/20:1(11Z)); catalyst: Phosphatidylserine decarboxylase proenzyme (PISD)

Linked pathways:
Phosphatidylcholine Biosynthesis via PC(14:1(9Z)/20:1(11Z))

Proteins:
Phosphatidylserine synthase 1 (PTDSS1, P48651); Phosphatidylserine decarboxylase proenzyme (PISD, Q9UG56); Ethanolamine-phosphate cytidylyltransferase (PCYT2, Q99447); Choline/ethanolaminephosphotransferase 1 (CEPT1, Q9Y6K0); Choline kinase alpha (CHKA, P35790)

Metabolites:
Adenosine diphosphate; Adenosine triphosphate; CDP-Ethanolamine; Carbon dioxide; Choline; Cytidine monophosphate; Cytidine triphosphate; DG(14:1(9Z)/20:1(11Z)/0:0); Ethanolamine; Hydrogen Ion; L-Serine; O-Phosphoethanolamine; PC(14:1(9Z)/20:1(11Z)); PE(14:1(9Z)/20:1(11Z)); PS(14:1(9Z)/20:1(11Z)); Pyrophosphate

References:
PMID 22791820, PMID 10893425, PMID 19915674, PMID 1618328, PMID 16554811, PMID 15489334, PMID 9083101, PMID 14702039